A KEGG organism pathway
Organism: Methanosarcina mazei C16 (Prokaryotes > Archaea > Methanobacteriota > Methanosarcina)
Projected from a reference pathway through KEGG orthologs, so not all of it need apply to this organism.

Reaction sequence 1
Step 1: D-Glucose 1-phosphate => dTDP-glucose. dTTP + D-Glucose 1-phosphate <=> Diphosphate + dTDP-glucose (R02328, EC 2.7.7.24). Catalysed by glucose-1-phosphate thymidylyltransferase: MSMAC_0140, MSMAC_1968, MSMAC_2360; UDP-N-acetylglucosamine diphosphorylase / glucose-1-phosphate thymidylyltransferase / UDP-N-acetylgalactosamine diphosphorylase / glucosamine-1-phosphate N-acetyltransferase / galactosamine-1-phosphate N-acetyltransferase: MSMAC_2357.
Step 2: dTDP-glucose => dTDP-4-oxo-6-deoxy-D-glucose. dTDP-glucose <=> dTDP-4-oxo-6-deoxy-D-glucose + H2O (R06513, EC 4.2.1.46). Catalysed by dTDP-glucose 4,6-dehydratase: MSMAC_0142.
Step 3: dTDP-4-oxo-6-deoxy-D-glucose <=> dTDP-4-dehydro-beta-L-rhamnose (R06514, EC 5.1.3.13). Catalysed by dTDP-4-dehydrorhamnose 3,5-epimerase: MSMAC_0143.
Step 4: dTDP-4-dehydro-beta-L-rhamnose => dTDP-L-rhamnose. dTDP-L-rhamnose + NADP+ <=> dTDP-4-dehydro-beta-L-rhamnose + NADPH + H+ (R02777, EC 1.1.1.133). Catalysed by dTDP-4-dehydrorhamnose reductase: MSMAC_0141.

Reaction sequence 2
Step 1: D-Fructose 6-phosphate => D-Glucosamine 6-phosphate. L-Glutamine + D-Fructose 6-phosphate <=> L-Glutamate + D-Glucosamine 6-phosphate (R00768, EC 2.6.1.16). Catalysed by glutamine---fructose-6-phosphate transaminase (isomerizing): MSMAC_2359.
Step 2: D-Glucosamine 6-phosphate => alpha-D-Glucosamine 1-phosphate. alpha-D-Glucosamine 1-phosphate <=> D-Glucosamine 6-phosphate (R02060, EC 5.4.2.10). Catalysed by phosphoglucosamine mutase: MSMAC_2358.
Step 3: alpha-D-Glucosamine 1-phosphate => N-Acetyl-alpha-D-glucosamine 1-phosphate. Acetyl-CoA + alpha-D-Glucosamine 1-phosphate <=> CoA + N-Acetyl-alpha-D-glucosamine 1-phosphate (R05332, EC 2.3.1.157). Catalysed by UDP-N-acetylglucosamine diphosphorylase / glucose-1-phosphate thymidylyltransferase / UDP-N-acetylgalactosamine diphosphorylase / glucosamine-1-phosphate N-acetyltransferase / galactosamine-1-phosphate N-acetyltransferase: MSMAC_2357.
Step 4: N-Acetyl-alpha-D-glucosamine 1-phosphate => UDP-N-acetyl-alpha-D-glucosamine. UTP + N-Acetyl-alpha-D-glucosamine 1-phosphate <=> Diphosphate + UDP-N-acetyl-alpha-D-glucosamine (R00416, EC 2.7.7.23). Catalysed by UDP-N-acetylglucosamine diphosphorylase / glucose-1-phosphate thymidylyltransferase / UDP-N-acetylgalactosamine diphosphorylase / glucosamine-1-phosphate N-acetyltransferase / galactosamine-1-phosphate N-acetyltransferase: MSMAC_2357.

Reaction sequence 3
Step 1: D-Fructose 6-phosphate <=> D-Mannose 6-phosphate. D-Mannose 6-phosphate <=> D-Fructose 6-phosphate (R00772, EC 5.3.1.8). Catalysed by mannose-1-phosphate guanylyltransferase / mannose-6-phosphate isomerase: MSMAC_0655.
Step 2: D-Mannose 6-phosphate <=> D-Mannose 1-phosphate (R01818, EC 5.4.2.8). Catalysed by phosphomannomutase / phosphoglucomutase: MSMAC_3166.
Step 3: D-Mannose 1-phosphate => GDP-mannose. GTP + D-Mannose 1-phosphate <=> Diphosphate + GDP-mannose (R00885, EC 2.7.7.13). Catalysed by mannose-1-phosphate guanylyltransferase: MSMAC_0927; mannose-1-phosphate guanylyltransferase / mannose-6-phosphate isomerase: MSMAC_0655.

Reaction sequence 4 (genes listed for only part of it)
Step 1: D-Fructose 6-phosphate => D-Glucosamine 6-phosphate. Reaction R00768 (MSMAC_2359), as in step 1 of reaction sequence 2.
Step 2: D-Glucosamine 6-phosphate <=> D-Galactosamine 6-phosphate. Reaction R12220. No gene is listed for this step.
Step 3: D-Galactosamine 6-phosphate => alpha-D-Galactosamine 1-phosphate. Reaction R12221. No gene is listed for this step.
Step 4: alpha-D-Galactosamine 1-phosphate => N-Acetyl-alpha-D-galactosamine 1-phosphate. Acetyl-CoA + alpha-D-Galactosamine 1-phosphate <=> CoA + N-Acetyl-alpha-D-galactosamine 1-phosphate (R12242, EC 2.3.1.276). Catalysed by UDP-N-acetylglucosamine diphosphorylase / glucose-1-phosphate thymidylyltransferase / UDP-N-acetylgalactosamine diphosphorylase / glucosamine-1-phosphate N-acetyltransferase / galactosamine-1-phosphate N-acetyltransferase: MSMAC_2357.
Step 5: N-Acetyl-alpha-D-galactosamine 1-phosphate => UDP-N-acetyl-D-galactosamine. UTP + N-Acetyl-alpha-D-galactosamine 1-phosphate <=> Diphosphate + UDP-N-acetyl-D-galactosamine (R10183, EC 2.7.7.83). Catalysed by UDP-N-acetylglucosamine diphosphorylase / glucose-1-phosphate thymidylyltransferase / UDP-N-acetylgalactosamine diphosphorylase / glucosamine-1-phosphate N-acetyltransferase / galactosamine-1-phosphate N-acetyltransferase: MSMAC_2357.

Reaction sequence 5 (genes listed for only part of it)
Step 1: alpha-D-Glucose => alpha-D-Glucose 6-phosphate. Reaction R01786 or R02189. No gene is listed for this step.
Step 2: alpha-D-Glucose 6-phosphate => D-Glucose 1-phosphate. D-Glucose 1-phosphate <=> alpha-D-Glucose 6-phosphate (R00959, EC 5.4.2.2). Catalysed by phosphomannomutase / phosphoglucomutase: MSMAC_3166.
Step 3: D-Glucose 1-phosphate => UDP-glucose. UTP + D-Glucose 1-phosphate <=> Diphosphate + UDP-glucose (R00289, EC 2.7.7.9). Catalysed by UTP--glucose-1-phosphate uridylyltransferase: MSMAC_0176.

Further reactions
  UDP-2,3-diacetamido-2,3-dideoxy-alpha-D-glucuronate <=> UDP-2,3-diacetamido-2,3-dideoxy-alpha-D-mannuronate (R09600, EC 5.1.3.23). Catalysed by UDP-GlcNAc3NAcA epimerase: MSMAC_1844.
  GDP-4-dehydro-6-deoxy-D-mannose => GDP-4-amino-4,6-dideoxy-alpha-D-mannose. GDP-4-amino-4,6-dideoxy-alpha-D-mannose + 2-Oxoglutarate <=> GDP-4-dehydro-6-deoxy-D-mannose + L-Glutamate (R10460, EC 2.6.1.102). Catalysed by perosamine synthetase: MSMAC_1872.
  UDP-glucose => UDP-glucuronate. UDP-glucose + H2O + 2 NAD+ <=> UDP-glucuronate + 2 NADH + 2 H+ (R00286, EC 1.1.1.22). Catalysed by UDPglucose 6-dehydrogenase: MSMAC_0177.
  alpha-D-Galactose 1-phosphate => UDP-alpha-D-galactose. UDP-glucose + alpha-D-Galactose 1-phosphate <=> D-Glucose 1-phosphate + UDP-alpha-D-galactose (R00955, EC 2.7.7.12). Catalysed by UDPglucose--hexose-1-phosphate uridylyltransferase: MSMAC_0724.
  UDP-N-acetyl-D-mannosamine => UDP-N-acetyl-D-mannosaminouronate. UDP-N-acetyl-D-mannosamine + 2 NAD+ + H2O <=> UDP-N-acetyl-D-mannosaminouronate + 2 NADH + 2 H+ (R03317, EC 1.1.1.336). Catalysed by UDP-N-acetyl-D-mannosaminuronic acid dehydrogenase: MSMAC_0155.
  UDP-glucose <=> UDP-alpha-D-galactose (R00291, EC 5.1.3.2). Catalysed by UDP-glucose 4-epimerase: MSMAC_0125, MSMAC_0175.
  D-Fructose => D-Fructose 6-phosphate. ATP + D-Fructose <=> ADP + D-Fructose 6-phosphate (R00760, EC 2.7.1.4). Catalysed by fructokinase: MSMAC_2902.

Name of this pathway: Biosynthesis of nucleotide sugars - Methanosarcina mazei C16
KEGG pathway mmac01250
Class: Pathway map

Modules complete in this genome
  dTDP-L-Rha biosynthesis, Glc-1P => dTDP-L-Rha (M00793)
  UDP-GlcNAc biosynthesis, prokaryotes, Fru-6P => UDP-GlcNAc (M00909)
  GDP-Man biosynthesis, Fru-6P => GDP-Man (M01000)
